A KEGG organism pathway
Organism: Pestalotiopsis fici (Eukaryotes > Fungi > Ascomycetes > Sordariomycetes) (part 6 of 11)
Projected from a reference pathway through KEGG orthologs, so not all of it need apply to this organism.

Reaction sequence 94:
4) (Gal)1 (GlcNAc)2 (S)2 <=> (Gal)1 (GlcNAc)2 (S)1. G13073 + H2O <=> G13074 + Sulfate (R07808, EC 3.1.6.14). Catalysed by N-acetylglucosamine-6-sulfatase: PFICI_00717, PFICI_00803, PFICI_05380, PFICI_06323, PFICI_08657, PFICI_15110.
5) (Gal)1 (GlcNAc)2 (S)1 <=> (Gal)1 (GlcNAc)1 (S)1. G13074 + H2O <=> G01391 + N-Acetyl-D-glucosamine (R07809, EC 3.2.1.52). Catalysed by hexosaminidase: PFICI_00041, PFICI_14023.
Alternative to steps 4-5: (Gal)1 (GlcNAc)2 (S)2 <=> (Gal)1 (GlcNAc)1 (S)1. G13073 + H2O <=> G01391 + N-Acetyl-D-glucosamine 6-sulfate (R07810, EC 3.2.1.52). Catalysed by hexosaminidase: PFICI_00041, PFICI_14023.

Reaction sequence 95 (genes listed for only part of it):
1) (R)-Mevalonate <=> Mevalonyl-CoA (R13751). Catalysed by mevalonyl-CoA ligase: PFICI_02312, PFICI_05789, PFICI_11098.
2) Mevalonyl-CoA <=> Anhydromevalonyl-CoA. Reaction R13752. No gene is listed for this step.
3) New starting compound: L-Ornithine <=> N5-Hydroxy-L-ornithine. L-Ornithine + NADH + H+ + Oxygen <=> N5-Hydroxy-L-ornithine + NAD+ + H2O (R10790, EC 1.14.13.196). Catalysed by L-ornithine N5-monooxygenase: PFICI_10655. Alternatively: Reaction R10789 (PFICI_10655), as in step 1 of reaction sequence 66.
4) Anhydromevalonyl-CoA + N5-Hydroxy-L-ornithine <=> N5-Anhydromevalonyl-N5-hydroxy-L-ornithine. N5-Hydroxy-L-ornithine + Anhydromevalonyl-CoA <=> N5-Anhydromevalonyl-N5-hydroxy-L-ornithine + CoA (R13753, EC 2.3.1.-). Catalysed by N5-hydroxy-L-ornithine N5-transacylase: PFICI_05795.
5) N5-Anhydromevalonyl-N5-hydroxy-L-ornithine <=> Fusarinine C. 3 N5-Anhydromevalonyl-N5-hydroxy-L-ornithine <=> Fusarinine C (R13754). Catalysed by fusarinine C synthase: PFICI_14616.

Reaction sequence 96 (genes listed for only part of it):
1) C22970 <=> C22971. C22970 + H2O <=> C22971 + Hexadecanoic acid (R13398, EC 3.-.-.-). Catalysed by GPI inositol-deacylase: PFICI_05645.
2) C22971 <=> C22963. C22971 + H2O <=> C22963 + Ethanolamine phosphate (R13399, EC 3.1.-.-). Catalysed by ethanolamine phosphate phosphodiesterase: PFICI_02544, PFICI_05976.
3) C22963 <=> C22964. C22963 + H2O <=> C22964 + Unsaturated fatty acid (R13394, EC 3.1.1.-). Catalysed by post-GPI attachment to proteins factor 3: PFICI_01389.
4) C22964 <=> C22965. Reaction R13396. No gene is listed for this step.

Reaction sequence 97 (genes listed for only part of it):
1) Putrescine <=> N-Acetylputrescine. Reaction R01156. No gene is listed for this step.
2) N-Acetylputrescine <=> N4-Acetylaminobutanal. N-Acetylputrescine + H2O + Oxygen <=> N4-Acetylaminobutanal + Ammonia + Hydrogen peroxide (R04025, EC 1.4.3.4). Catalysed by monoamine oxidase: PFICI_10776.
3) N4-Acetylaminobutanal <=> 4-Acetamidobutanoate. N4-Acetylaminobutanal + NAD+ + H2O <=> 4-Acetamidobutanoate + NADH + H+ (R05050, EC 1.2.1.3). Catalysed by aldehyde dehydrogenase (NAD+): PFICI_01008, PFICI_01711, PFICI_01726, PFICI_02200, PFICI_02278, PFICI_03403, PFICI_04020, PFICI_05301, PFICI_12735, PFICI_13731, PFICI_15174.
4) 4-Acetamidobutanoate <=> 4-Aminobutanoate. Reaction R01987. No gene is listed for this step.

Reaction sequence 98 (genes listed for only part of it):
1) L-Tyrosine <=> 3,4-Dihydroxy-L-phenylalanine. L-Tyrosine + Oxygen <=> 3,4-Dihydroxy-L-phenylalanine + H2O (R00731, EC 1.14.18.1). Catalysed by tyrosinase: PFICI_00306, PFICI_00735, PFICI_00910, PFICI_01304, PFICI_01382, PFICI_01616, PFICI_01627, PFICI_01793, PFICI_02433, PFICI_02434, PFICI_02467, PFICI_02608, PFICI_03069, PFICI_03179, PFICI_03197, PFICI_03209, PFICI_03416, PFICI_03705, PFICI_03761, PFICI_03798, PFICI_04036, PFICI_04774, PFICI_05651, PFICI_05780, PFICI_06059, PFICI_06134, PFICI_06895, PFICI_07585, PFICI_08399, PFICI_09482, PFICI_09806, PFICI_09835, PFICI_10646, PFICI_10811, PFICI_11301, PFICI_11659, PFICI_11715, PFICI_12414, PFICI_12415, PFICI_12515, PFICI_12711, PFICI_13172, PFICI_14066, PFICI_14194, PFICI_14411, PFICI_14680, PFICI_14681, PFICI_14867, PFICI_14984.
2) 3,4-Dihydroxy-L-phenylalanine <=> Dopamine. 3,4-Dihydroxy-L-phenylalanine <=> Dopamine + CO2 (R02080, EC 4.1.1.28). Catalysed by aromatic-L-amino-acid/L-tryptophan decarboxylase: PFICI_12923.
3) Dopamine <=> L-Noradrenaline. Reaction R02535. No gene is listed for this step.
4) L-Noradrenaline <=> L-Adrenaline. Reaction R02533. No gene is listed for this step.

Reaction sequence 99 (genes listed for only part of it):
1) Choline <=> Choline phosphate. ATP + Choline <=> ADP + Choline phosphate (R01021, EC 2.7.1.32). Catalysed by choline kinase: PFICI_02994.
2) Choline phosphate <=> CDP-choline. CTP + Choline phosphate <=> Diphosphate + CDP-choline (R01890, EC 2.7.7.15). Catalysed by choline-phosphate cytidylyltransferase: PFICI_13135.
3) CDP-choline <=> Phosphatidylcholine. Reaction R01321. No gene is listed for this step.

Reaction sequence 100 (genes listed for only part of it):
1) UDP-glucose <=> UDP-4-dehydro-6-deoxy-D-glucose. Reaction R00293. No gene is listed for this step.
2) UDP-4-dehydro-6-deoxy-D-glucose <=> UDP-4-keto-rhamnose (R08704, EC 1.1.1.-, 5.1.3.-). Catalysed by 3,5-epimerase/4-reductase: PFICI_06797.
3) UDP-4-keto-rhamnose <=> UDP-L-rhamnose. UDP-4-keto-rhamnose + NADPH + H+ <=> UDP-L-rhamnose + NADP+ (R08705, EC 1.1.1.-). Catalysed by 3,5-epimerase/4-reductase: PFICI_06797.

Further reactions:
(25R)-3alpha,7alpha,12alpha-Trihydroxy-5beta-cholestan-26-oyl-CoA <=> (25S)-3alpha,7alpha,12alpha-Trihydroxy-5beta-cholestan-26-oyl-CoA (R08734, EC 5.1.99.4). Catalysed by alpha-methylacyl-CoA racemase: PFICI_09448.
3alpha,7alpha,12alpha-Trihydroxy-5beta-24-oxocholestanoyl-CoA <=> Choloyl-CoA. Propanoyl-CoA + Choloyl-CoA <=> CoA + 3alpha,7alpha,12alpha-Trihydroxy-5beta-24-oxocholestanoyl-CoA (R03719, EC 2.3.1.176). Catalysed by sterol carrier protein 2: PFICI_09085.
(25R)-3alpha,7alpha-Dihydroxy-5beta-cholestanoyl-CoA <=> (25S)-3alpha,7alpha-Dihydroxy-5beta-cholestanoyl-CoA (R08739, EC 5.1.99.4). Catalysed by alpha-methylacyl-CoA racemase: PFICI_09448.
3alpha,7alpha-Dihydroxy-5beta-24-oxocholestanoyl-CoA <=> Chenodeoxycholoyl-CoA. Propanoyl-CoA + Chenodeoxycholoyl-CoA <=> CoA + 3alpha,7alpha-Dihydroxy-5beta-24-oxocholestanoyl-CoA (R04811, EC 2.3.1.176). Catalysed by sterol carrier protein 2: PFICI_09085.
trans-Hex-2-enoyl-CoA <=> Hexanoyl-CoA. trans-Hex-2-enoyl-CoA + NADPH + H+ <=> Hexanoyl-CoA + NADP+ (R06985, EC 1.3.1.38). Catalysed by mitochondrial enoyl-[acyl-carrier protein] reductase / trans-2-enoyl-CoA reductase: PFICI_03016.
trans-Oct-2-enoyl-CoA <=> Octanoyl-CoA. Octanoyl-CoA + NADP+ <=> trans-Oct-2-enoyl-CoA + NADPH + H+ (R03776, EC 1.3.1.38). Catalysed by mitochondrial enoyl-[acyl-carrier protein] reductase / trans-2-enoyl-CoA reductase: PFICI_03016.
trans-Dec-2-enoyl-CoA <=> Decanoyl-CoA. Decanoyl-CoA + NADP+ <=> trans-Dec-2-enoyl-CoA + NADPH + H+ (R04753, EC 1.3.1.38). Catalysed by mitochondrial enoyl-[acyl-carrier protein] reductase / trans-2-enoyl-CoA reductase: PFICI_03016.
2-trans-Dodecenoyl-CoA <=> Lauroyl-CoA. Lauroyl-CoA + NADP+ <=> 2-trans-Dodecenoyl-CoA + NADPH + H+ (R03856, EC 1.3.1.38). Catalysed by mitochondrial enoyl-[acyl-carrier protein] reductase / trans-2-enoyl-CoA reductase: PFICI_03016.
trans-Tetradec-2-enoyl-CoA <=> Tetradecanoyl-CoA. Tetradecanoyl-CoA + NADP+ <=> trans-Tetradec-2-enoyl-CoA + NADPH + H+ (R03989, EC 1.3.1.38). Catalysed by mitochondrial enoyl-[acyl-carrier protein] reductase / trans-2-enoyl-CoA reductase: PFICI_03016.
trans-Hexadec-2-enoyl-CoA <=> Palmitoyl-CoA. Palmitoyl-CoA + NADP+ <=> trans-Hexadec-2-enoyl-CoA + NADPH + H+ (R01278, EC 1.3.1.38). Catalysed by mitochondrial enoyl-[acyl-carrier protein] reductase / trans-2-enoyl-CoA reductase: PFICI_03016.
Cycloartenol <=> 24-Methylidenecycloartanol. Cycloartenol + S-Adenosyl-L-methionine <=> 24-Methylidenecycloartanol + S-Adenosyl-L-homocysteine (R07481, EC 2.1.1.41). Catalysed by sterol 24-C-methyltransferase: PFICI_00782, PFICI_01643, PFICI_06847, PFICI_10966.
Obtusifoliol <=> 4alpha-Methyl-5alpha-ergosta-8,14,24(28)-trien-3beta-ol. Obtusifoliol + 3 [Reduced NADPH---hemoprotein reductase] + 3 Oxygen <=> 4alpha-Methyl-5alpha-ergosta-8,14,24(28)-trien-3beta-ol + Formate + 3 [Oxidized NADPH---hemoprotein reductase] + 4 H2O (R05731, EC 1.14.14.154). Catalysed by sterol 14alpha-demethylase: PFICI_01425, PFICI_03589.
4alpha-Methyl-5alpha-ergosta-8,14,24(28)-trien-3beta-ol <=> 4alpha-Methylfecosterol. 4alpha-Methyl-5alpha-ergosta-8,14,24(28)-trien-3beta-ol + NADPH + H+ <=> 4alpha-Methylfecosterol + NADP+ (R07483, EC 1.3.1.70). Catalysed by Delta14-sterol reductase: PFICI_10199, PFICI_12011.
4alpha-Methylfecosterol <=> 24-Methylenelophenol (R07484, EC 5.3.3.5). Catalysed by cholestenol Delta-isomerase: PFICI_07996.
Delta7-Avenasterol <=> 5-Dehydroavenasterol. Delta7-Avenasterol + 2 Ferrocytochrome b5 + Oxygen + 2 H+ <=> 5-Dehydroavenasterol + 2 Ferricytochrome b5 + 2 H2O (R07486, EC 1.14.19.20). Catalysed by Delta7-sterol 5-desaturase: PFICI_03760, PFICI_10769.
5-Dehydroavenasterol <=> Isofucosterol (R07487, EC 1.3.1.21). Catalysed by 7-dehydrocholesterol reductase: PFICI_10198.
Isofucosterol <=> beta-Sitosterol. Isofucosterol + NADPH + H+ <=> beta-Sitosterol + NADP+ (R07488, EC 1.3.1.-). Catalysed by Delta24-sterol reductase: PFICI_14104.
5-Dehydroepisterol <=> 24-Methylenecholesterol (R07492, EC 1.3.1.21). Catalysed by 7-dehydrocholesterol reductase: PFICI_10198.
24-Methylenecholesterol <=> Campesterol. 24-Methylenecholesterol + NADPH + H+ <=> Campesterol + NADP+ (R07493, EC 1.3.1.-). Catalysed by Delta24-sterol reductase: PFICI_14104.
3-Oxopropanoate <=> 3-Hydroxypropanoate. 3-Hydroxypropanoate + NADP+ <=> 3-Oxopropanoate + NADPH + H+ (R09289, EC 1.1.1.-). Catalysed by 3-hydroxy acid dehydrogenase / malonic semialdehyde reductase: PFICI_04976, PFICI_05706, PFICI_07874.
(3S)-Citramalyl-CoA <=> Acetyl-CoA + Pyruvate (R00237, EC 4.1.3.25). Catalysed by (S)-citramalyl-CoA lyase: PFICI_00445.
OPC8-CoA <=> trans-2-Enoyl-OPC8-CoA. OPC8-CoA + FAD <=> trans-2-Enoyl-OPC8-CoA + FADH2 (R07888, EC 1.3.3.6). Catalysed by acyl-CoA oxidase: PFICI_03088.
3-Oxo-OPC8-CoA <=> OPC6-CoA. OPC6-CoA + Acetyl-CoA <=> CoA + 3-Oxo-OPC8-CoA (R07891, EC 2.3.1.16). Catalysed by acetyl-CoA acyltransferase 1: PFICI_09931, PFICI_10361, PFICI_12831.
OPC6-CoA <=> trans-2-Enoyl-OPC6-CoA. OPC6-CoA + FAD <=> trans-2-Enoyl-OPC6-CoA + FADH2 (R07892, EC 1.3.3.6). Catalysed by acyl-CoA oxidase: PFICI_03088.
3-Oxo-OPC6-CoA <=> OPC4-CoA. OPC4-CoA + Acetyl-CoA <=> CoA + 3-Oxo-OPC6-CoA (R07895, EC 2.3.1.16). Catalysed by acetyl-CoA acyltransferase 1: PFICI_09931, PFICI_10361, PFICI_12831.
OPC4-CoA <=> trans-2-Enoyl-OPC4-CoA. OPC4-CoA + FAD <=> trans-2-Enoyl-OPC4-CoA + FADH2 (R07896, EC 1.3.3.6). Catalysed by acyl-CoA oxidase: PFICI_03088.
3-Oxo-OPC4-CoA <=> (+)-7-Isojasmonic acid CoA. (+)-7-Isojasmonic acid CoA + Acetyl-CoA <=> CoA + 3-Oxo-OPC4-CoA (R07899, EC 2.3.1.16). Catalysed by acetyl-CoA acyltransferase 1: PFICI_09931, PFICI_10361, PFICI_12831.
L-Phenylalanine <=> trans-Cinnamate. L-Phenylalanine <=> trans-Cinnamate + Ammonia (R00697, EC 4.3.1.24). Catalysed by phenylalanine ammonia-lyase: PFICI_01582.
4-Coumarate <=> p-Coumaroyl-CoA. ATP + 4-Coumarate + CoA <=> AMP + Diphosphate + p-Coumaroyl-CoA (R01616, EC 6.2.1.12). Catalysed by 4-coumarate--CoA ligase: PFICI_00196, PFICI_02452, PFICI_07226, PFICI_07715, PFICI_11670, PFICI_13733.
Pyruvate <=> Oxaloacetate. ATP + Pyruvate + HCO3- <=> ADP + Orthophosphate + Oxaloacetate (R00344, EC 6.4.1.1). Catalysed by pyruvate carboxylase: PFICI_01934.
Citrate <=> Acetyl-CoA. ATP + Citrate + CoA <=> ADP + Orthophosphate + Acetyl-CoA + Oxaloacetate (R00352, EC 2.3.3.8). Catalysed by ATP citrate (pro-S)-lyase: PFICI_08529, PFICI_08530.
Norsolorinic acid <=> (1'S)-Averantin. (1'S)-Averantin + NADP+ <=> Norsolorinic acid + NADPH + H+ (R10309, EC 1.1.1.349). Catalysed by norsolorinic acid ketoreductase: PFICI_02604, PFICI_13483, PFICI_14974.
1'-Hydroxyversicolorone <=> Versiconal hemiacetal acetate. 1'-Hydroxyversicolorone + NADPH + H+ + Oxygen <=> Versiconal hemiacetal acetate + NADP+ + H2O (R10477). Catalysed by hydroxyversicolorone monooxygenase: PFICI_02449.
6-Demethylsterigmatocystin <=> Sterigmatocystin. S-Adenosyl-L-methionine + 6-Demethylsterigmatocystin <=> S-Adenosyl-L-homocysteine + Sterigmatocystin (R03112, EC 2.1.1.109). Catalysed by demethylsterigmatocystin 6-O-methyltransferase: PFICI_09442.
2-Oxoglutarate <=> L-Glutamate. L-Glutamate + NADP+ + H2O <=> 2-Oxoglutarate + Ammonia + NADPH + H+ (R00248, EC 1.4.1.4). Catalysed by glutamate dehydrogenase (NADP+): PFICI_08218.
trans-Anhydromevalonate 5-phosphate <=> Isopentenyl phosphate. trans-Anhydromevalonate 5-phosphate <=> Isopentenyl phosphate + CO2 (R12895, EC 4.1.1.126). Catalysed by flavin prenyltransferase: PFICI_01972, PFICI_11104.
Dolichyl phosphate D-mannose + [Protein]-L-serine <=> (Man)1 (Ser/Thr)1. Dolichyl phosphate D-mannose + [Protein]-L-serine <=> Dolichyl phosphate + G13027 (R07620, EC 2.4.1.109). Catalysed by dolichyl-phosphate-mannose-protein mannosyltransferase: PFICI_01395, PFICI_02830, PFICI_11399.
5-Oxopentanoate <=> Glutarate. 5-Oxopentanoate + NAD+ + H2O <=> Glutarate + NADH + H+ (R02401, EC 1.2.1.20). Catalysed by succinate-semialdehyde dehydrogenase / glutarate-semialdehyde dehydrogenase: PFICI_10606, PFICI_13284.
Glutaryl-CoA <=> Crotonoyl-CoA. Glutaryl-CoA + Electron-transferring flavoprotein <=> Crotonoyl-CoA + Reduced electron-transferring flavoprotein + CO2 (R02488, EC 1.3.8.6). Catalysed by glutaryl-CoA dehydrogenase: PFICI_05853.
Malonyl-[acp] methyl ester <=> 3-Ketoglutaryl-[acp] methyl ester. Malonyl-[acp] methyl ester + Malonyl-[acyl-carrier protein] <=> 3-Ketoglutaryl-[acp] methyl ester + CO2 + Acyl-carrier protein (R10115, EC 2.3.1.179). Catalysed by 3-oxoacyl-[acyl-carrier-protein] synthase II: PFICI_08143.
3-Ketoglutaryl-[acp] methyl ester <=> 3-Hydroxyglutaryl-[acp] methyl ester. 3-Ketoglutaryl-[acp] methyl ester + NADPH + H+ <=> 3-Hydroxyglutaryl-[acp] methyl ester + NADP+ (R10116, EC 1.1.1.100). Catalysed by 3-oxoacyl-[acyl-carrier protein] reductase: PFICI_02547, PFICI_06380, PFICI_07103, PFICI_14278, PFICI_15307.
Glutaryl-[acp] methyl ester <=> 3-Ketopimeloyl-[acp] methyl ester. Glutaryl-[acp] methyl ester + Malonyl-[acyl-carrier protein] <=> 3-Ketopimeloyl-[acp] methyl ester + CO2 + Acyl-carrier protein (R10119, EC 2.3.1.179). Catalysed by 3-oxoacyl-[acyl-carrier-protein] synthase II: PFICI_08143.
3-Ketopimeloyl-[acp] methyl ester <=> 3-Hydroxypimeloyl-[acp] methyl ester. 3-Ketopimeloyl-[acp] methyl ester + NADPH + H+ <=> 3-Hydroxypimeloyl-[acp] methyl ester + NADP+ (R10120, EC 1.1.1.100). Catalysed by 3-oxoacyl-[acyl-carrier protein] reductase: PFICI_02547, PFICI_06380, PFICI_07103, PFICI_14278, PFICI_15307.
4-Hydroxy-3-polyprenylbenzoate <=> 2-Polyprenylphenol. 2-Polyprenylphenol + CO2 <=> 4-Hydroxy-3-polyprenylbenzoate (R04985, EC 4.1.1.98). Catalysed by flavin prenyltransferase: PFICI_01972, PFICI_11104.
L-Aspartate 4-semialdehyde <=> (2S,4S)-4-Hydroxy-2,3,4,5-tetrahydrodipicolinate. L-Aspartate 4-semialdehyde + Pyruvate <=> (2S,4S)-4-Hydroxy-2,3,4,5-tetrahydrodipicolinate + H2O (R10147, EC 4.3.3.7). Catalysed by 4-hydroxy-tetrahydrodipicolinate synthase: PFICI_09826.
(GlcNAc)4 (Man)3 (Asn)1 <=> (GlcNAc)5 (Man)3 (Asn)1. UDP-N-acetyl-D-glucosamine + G00015 <=> UDP + G00019 (R05986, EC 2.4.1.144). Catalysed by beta-1,4-mannosyl-glycoprotein beta-1,4-N-acetylglucosaminyltransferase: PFICI_01152.
(GlcA)2 (GlcNAc)1 (S)1 <=> (GlcA)1 (GlcNAc)1 (S)1. G13040 + H2O <=> G09660 + D-Glucuronate (R07818, EC 3.2.1.31). Catalysed by beta-glucuronidase: PFICI_13445.
(GlcA)1 (GlcNAc)1 (S)1 <=> (GlcA)1 (GlcNAc)1. G09660 + H2O <=> G02632 + Sulfate (R07819, EC 3.1.6.14). Catalysed by N-acetylglucosamine-6-sulfatase: PFICI_00717, PFICI_00803, PFICI_05380, PFICI_06323, PFICI_08657, PFICI_15110.
5-Carboxy-2-pentenoyl-CoA <=> (3S)-3-Hydroxyadipyl-CoA. 5-Carboxy-2-pentenoyl-CoA + H2O <=> (3S)-3-Hydroxyadipyl-CoA (R06942, EC 4.2.1.17). Catalysed by enoyl-CoA hydratase: PFICI_00330, PFICI_05350.
(3S)-3-Hydroxyadipyl-CoA <=> 3-Oxoadipyl-CoA. (3S)-3-Hydroxyadipyl-CoA + NAD+ <=> 3-Oxoadipyl-CoA + NADH + H+ (R06941, EC 1.1.1.157). Catalysed by 3-hydroxybutyryl-CoA dehydrogenase: PFICI_09517.
Oxaloacetate + Propanoyl-CoA <=> 2-Methylcitrate. 2-Methylcitrate + CoA <=> Propanoyl-CoA + Oxaloacetate + H2O (R00931, EC 2.3.3.5). Catalysed by 2-methylcitrate synthase: PFICI_13763.
2-Methylcitrate <=> (Z)-But-2-ene-1,2,3-tricarboxylate. 2-Methylcitrate <=> (Z)-But-2-ene-1,2,3-tricarboxylate + H2O (R04424, EC 4.2.1.79). Catalysed by 2-methylcitrate dehydratase: PFICI_09704, PFICI_09865.
(2S,3R)-3-Hydroxybutane-1,2,3-tricarboxylate <=> Succinate. (2S,3R)-3-Hydroxybutane-1,2,3-tricarboxylate <=> Pyruvate + Succinate (R00409, EC 4.1.3.30). Catalysed by isocitrate/methylisocitrate lyase: PFICI_06343, PFICI_07593, PFICI_13044, PFICI_13764.
D-Fructose 6-phosphate <=> D-Mannose 6-phosphate. D-Mannose 6-phosphate <=> D-Fructose 6-phosphate (R00772, EC 5.3.1.8). Catalysed by mannose-6-phosphate isomerase: PFICI_03945, PFICI_06153.
Oxaloacetate <=> L-Aspartate. L-Aspartate + 2-Oxoglutarate <=> Oxaloacetate + L-Glutamate (R00355, EC 2.6.1.1). Catalysed by aspartate aminotransferase, cytoplasmic: PFICI_11932, PFICI_11952, PFICI_12893; aspartate aminotransferase, mitochondrial: PFICI_08398.
Pyruvate <=> L-Alanine. L-Alanine + 2-Oxoglutarate <=> Pyruvate + L-Glutamate (R00258, EC 2.6.1.2). Catalysed by alanine transaminase: PFICI_13979.
N-Acetyl-L-citrulline <=> L-Citrulline. N-Acetyl-L-citrulline + H2O <=> Acetate + L-Citrulline (R09107, EC 3.5.1.16). Catalysed by acetylornithine deacetylase: PFICI_00203, PFICI_01674, PFICI_02150, PFICI_03865, PFICI_12404.
Acetate <=> Acetyl phosphate. ATP + Acetate <=> ADP + Acetyl phosphate (R00315, EC 2.7.2.1). Catalysed by acetate kinase: PFICI_01531.
Acetate <=> Acetyl-CoA. ATP + Acetate + CoA <=> AMP + Diphosphate + Acetyl-CoA (R00235, EC 6.2.1.1). Catalysed by acetyl-CoA synthetase: PFICI_11212.
2-Oxo-3-hydroxy-4-phosphobutanoate <=> O-Phospho-4-hydroxy-L-threonine. O-Phospho-4-hydroxy-L-threonine + 2-Oxoglutarate <=> 2-Oxo-3-hydroxy-4-phosphobutanoate + L-Glutamate (R05085, EC 2.6.1.52). Catalysed by phosphoserine aminotransferase: PFICI_11025.
Pyridoxine phosphate <=> Pyridoxal phosphate. Pyridoxine phosphate + Oxygen <=> Hydrogen peroxide + Pyridoxal phosphate (R00278, EC 1.4.3.5). Catalysed by pyridoxamine 5'-phosphate oxidase: PFICI_05143, PFICI_05149.
D-Galactonate <=> 2-Dehydro-3-deoxy-D-galactonate. D-Galactonate <=> 2-Dehydro-3-deoxy-D-galactonate + H2O (R03033, EC 4.2.1.6). Catalysed by galactonate dehydratase: PFICI_08541, PFICI_12531.
L-Tryptophan <=> Tryptamine. L-Tryptophan <=> Tryptamine + CO2 (R00685, EC 4.1.1.105, 4.1.1.28). Catalysed by aromatic-L-amino-acid/L-tryptophan decarboxylase: PFICI_12923.
2-trans,6-trans-Farnesal <=> Farnesoic acid. 2-trans,6-trans-Farnesal + NAD+ + H2O <=> Farnesoic acid + NADH + H+ (R08146, EC 1.2.1.3). Catalysed by aldehyde dehydrogenase (NAD+): PFICI_01008, PFICI_01711, PFICI_01726, PFICI_02200, PFICI_02278, PFICI_03403, PFICI_04020, PFICI_05301, PFICI_12735, PFICI_13731, PFICI_15174.
5,6-Dihydrouracil <=> 3-Ureidopropionate. 5,6-Dihydrouracil + H2O <=> 3-Ureidopropionate (R02269, EC 3.5.2.2). Catalysed by dihydropyrimidinase: PFICI_03893, PFICI_12321, PFICI_14262.
(R)-5,6-Dihydrothymine <=> (R)-3-Ureidoisobutyrate. (R)-5,6-Dihydrothymine + H2O <=> (R)-3-Ureidoisobutyrate (R03055, EC 3.5.2.2). Catalysed by dihydropyrimidinase: PFICI_03893, PFICI_12321, PFICI_14262.
Maleic acid <=> Fumarate (R01087, EC 5.2.1.1). Catalysed by maleate isomerase: PFICI_01014.
L-Threonine <=> 2-Oxobutanoate. L-Threonine <=> 2-Oxobutanoate + Ammonia (R00996, EC 4.3.1.19). Catalysed by threonine dehydratase: PFICI_07198, PFICI_13212; L-serine/L-threonine ammonia-lyase: PFICI_12077.
L-Cystathionine <=> L-Cysteine. L-Cystathionine + H2O <=> L-Cysteine + Ammonia + 2-Oxobutanoate (R01001, EC 4.4.1.1). Catalysed by cystathionine gamma-lyase: PFICI_01172.
L-Tyrosine <=> Tyramine. L-Tyrosine <=> Tyramine + CO2 (R00736, EC 4.1.1.28). Catalysed by aromatic-L-amino-acid/L-tryptophan decarboxylase: PFICI_12923.
Ammonia <=> L-Glutamine. ATP + L-Glutamate + Ammonia <=> ADP + Orthophosphate + L-Glutamine (R00253, EC 6.3.1.2). Catalysed by glutamine synthetase: PFICI_00462, PFICI_10805, PFICI_12365, PFICI_13766.
(2R)-3-Sulfolactate <=> 3-Sulfopyruvate. (2R)-3-Sulfolactate + NAD+ <=> 3-Sulfopyruvate + NADH + H+ (R07136, EC 1.1.1.37). Catalysed by malate dehydrogenase: PFICI_00108, PFICI_03757, PFICI_05298.
O-Phospho-L-homoserine <=> L-Threonine. O-Phospho-L-homoserine + H2O <=> L-Threonine + Orthophosphate (R01466, EC 4.2.3.1). Catalysed by threonine synthase: PFICI_09091.
(GlcNAc)2 (Man)5 (Asn)1 => (GlcNAc)2 (Man)9 (Asn)1. GDP-D-mannose + G10694 <=> GDP + G01813 (R08599, EC 2.4.1.232). Catalysed by alpha 1,6-mannosyltransferase: PFICI_09035, PFICI_09794, PFICI_14506.
8-Amino-7-(carboxyamino)nonanoate <=> Dethiobiotin. 8-Amino-7-(carboxyamino)nonanoate + ATP <=> Dethiobiotin + ADP + Orthophosphate (R12934, EC 6.3.3.3). Catalysed by bifunctional dethiobiotin synthetase / spermidine---8-amino-7-oxononanoate transaminase: PFICI_05463.
N-Acetyl-alpha-D-galactosamine 1-phosphate <=> UDP-N-acetyl-D-galactosamine. UTP + N-Acetyl-alpha-D-galactosamine 1-phosphate <=> Diphosphate + UDP-N-acetyl-D-galactosamine (R10183, EC 2.7.7.83). Catalysed by UDP-N-acetylglucosamine/UDP-N-acetylgalactosamine diphosphorylase: PFICI_06965.
Lycopene <=> gamma-Carotene (R05341, EC 5.5.1.19). Catalysed by 15-cis-phytoene synthase / lycopene beta-cyclase: PFICI_09860.
Testosterone <=> Dihydrotestosterone. Dihydrotestosterone + NADP+ <=> Testosterone + NADPH + H+ (R02497, EC 1.3.1.22). Catalysed by 3-oxo-5-alpha-steroid 4-dehydrogenase 3 / polyprenol reductase: PFICI_03778.
1D-myo-Inositol 3-phosphate <=> myo-Inositol. 1D-myo-Inositol 3-phosphate + H2O <=> myo-Inositol + Orthophosphate (R01187, EC 3.1.3.25). Catalysed by myo-inositol-1(or 4)-monophosphatase: PFICI_05004, PFICI_15087.
5-Hydroxy-L-tryptophan <=> Serotonin. 5-Hydroxy-L-tryptophan <=> Serotonin + CO2 (R02701, EC 4.1.1.28). Catalysed by aromatic-L-amino-acid/L-tryptophan decarboxylase: PFICI_12923.
(S)-Malate <=> Pyruvate + CO2. (S)-Malate + NADP+ <=> Pyruvate + CO2 + NADPH + H+ (R00216, EC 1.1.1.40). Catalysed by malate dehydrogenase (oxaloacetate-decarboxylating)(NADP+): PFICI_09526.
D-erythro-3-Methylmalate <=> 2-Oxobutanoate. 2-Oxobutanoate + CO2 + NADH + H+ <=> D-erythro-3-Methylmalate + NAD+ (R00994, EC 1.1.1.85). Catalysed by 3-isopropylmalate dehydrogenase: PFICI_02244.
[Lipoyl-carrier protein E2]-N6-octanoyl-L-lysine <=> Enzyme N6-(dihydrolipoyl)lysine. [Lipoyl-carrier protein E2]-N6-octanoyl-L-lysine + [Fe-S] cluster scaffold protein carrying a [4Fe-4S]2+ cluster + 2 S-Adenosyl-L-methionine + 2 Reduced [2Fe-2S] ferredoxin + 8 H+ <=> Enzyme N6-(dihydrolipoyl)lysine + [Fe-S] cluster scaffold protein + 2 Hydrogen sulfide + 4 Fe2+ + 2 L-Methionine + 2 5'-Deoxyadenosine + 2 Oxidized [2Fe-2S] ferredoxin (R12423, EC 2.8.1.8). Catalysed by lipoyl synthase: PFICI_14018.
2,5-Dioxopentanoate <=> 2-Oxoglutarate. 2,5-Dioxopentanoate + NADP+ + H2O <=> 2-Oxoglutarate + NADPH + H+ (R00264, EC 1.2.1.3). Catalysed by aldehyde dehydrogenase (NAD+): PFICI_01008, PFICI_01711, PFICI_01726, PFICI_02200, PFICI_02278, PFICI_03403, PFICI_04020, PFICI_05301, PFICI_12735, PFICI_13731, PFICI_15174.
5-(2-Hydroxyethyl)-4-methylthiazole <=> 4-Methyl-5-(2-phosphooxyethyl)thiazole. ATP + 5-(2-Hydroxyethyl)-4-methylthiazole <=> ADP + 4-Methyl-5-(2-phosphooxyethyl)thiazole (R04448, EC 2.7.1.50). Catalysed by thiamine-phosphate diphosphorylase / hydroxyethylthiazole kinase: PFICI_02731.
4-Amino-5-hydroxymethyl-2-methylpyrimidine <=> 4-Amino-2-methyl-5-(phosphooxymethyl)pyrimidine. ATP + 4-Amino-5-hydroxymethyl-2-methylpyrimidine <=> ADP + 4-Amino-2-methyl-5-(phosphooxymethyl)pyrimidine (R03471, EC 2.7.1.49). Catalysed by hydroxymethylpyrimidine/phosphomethylpyrimidine kinase / thiaminase: PFICI_05321.
4-Amino-5-hydroxymethyl-2-methylpyrimidine diphosphate + 4-Methyl-5-(2-phosphooxyethyl)thiazole <=> Thiamin monophosphate. 4-Amino-5-hydroxymethyl-2-methylpyrimidine diphosphate + 4-Methyl-5-(2-phosphooxyethyl)thiazole <=> Diphosphate + Thiamin monophosphate (R03223, EC 2.5.1.3). Catalysed by thiamine-phosphate diphosphorylase / hydroxyethylthiazole kinase: PFICI_02731.
gamma-Carotene <=> beta-Carotene (R03824, EC 5.5.1.19). Catalysed by 15-cis-phytoene synthase / lycopene beta-cyclase: PFICI_09860.
Prephenate <=> 3-(4-Hydroxyphenyl)pyruvate. Prephenate + NADP+ <=> 3-(4-Hydroxyphenyl)pyruvate + CO2 + NADPH + H+ (R01730, EC 1.3.1.13). Catalysed by prephenate dehydrogenase (NADP+): PFICI_02790.
1D-myo-Inositol 1,3,4,6-tetrakisphosphate <=> 1D-myo-Inositol 1,3,4,5,6-pentakisphosphate. ATP + 1D-myo-Inositol 1,3,4,6-tetrakisphosphate <=> ADP + 1D-myo-Inositol 1,3,4,5,6-pentakisphosphate (R03478, EC 2.7.1.140). Catalysed by inositol-polyphosphate multikinase: PFICI_04199.
1D-myo-Inositol 1,3,4,5,6-pentakisphosphate <=> Phytic acid. Phytic acid + ADP <=> 1D-myo-Inositol 1,3,4,5,6-pentakisphosphate + ATP (R05202, EC 2.7.1.158). Catalysed by inositol-pentakisphosphate 2-kinase: PFICI_03740.
Malonyl-CoA <=> 6-Methylsalicylate. Acetyl-CoA + 3 Malonyl-CoA + NADPH + H+ <=> 6-Methylsalicylate + 4 CoA + 3 CO2 + NADP+ + H2O (R07253, EC 2.3.1.165). Catalysed by 6-methylsalicylic acid synthase: PFICI_12928.
L-Arogenate <=> L-Phenylalanine. L-Arogenate <=> L-Phenylalanine + H2O + CO2 (R00691, EC 4.2.1.51). Catalysed by prephenate dehydratase: PFICI_11785.
L-Glutamate 5-semialdehyde <=> L-Glutamate. L-Glutamate 5-semialdehyde + NADP+ + H2O <=> L-Glutamate + NADPH + H+ (R13148, EC 1.2.1.88). Catalysed by 1-pyrroline-5-carboxylate dehydrogenase: PFICI_00237, PFICI_09739, PFICI_11948.
myo-Inositol <=> D-Glucuronate. myo-Inositol + Oxygen <=> D-Glucuronate + H2O (R01184, EC 1.13.99.1). Catalysed by inositol oxygenase: PFICI_02677.
O-Acetyl-L-serine + Hydrogen sulfide <=> L-Cysteine. O-Acetyl-L-serine + Hydrogen sulfide <=> L-Cysteine + Acetate (R00897, EC 2.5.1.47). Catalysed by cysteine synthase: PFICI_05348, PFICI_06898; O-acetylhomoserine/O-acetylserine sulfhydrylase: PFICI_11405.
N-Acylsphingosine <=> Glucosylceramide. UDP-glucose + N-Acylsphingosine <=> UDP + Glucosylceramide (R01497, EC 2.4.1.80). Catalysed by ceramide glucosyltransferase: PFICI_07686.
Betaine aldehyde <=> Betaine. Betaine aldehyde + NAD+ + H2O <=> Betaine + NADH + 2 H+ (R02565, EC 1.2.1.8). Catalysed by betaine-aldehyde dehydrogenase: PFICI_07075.
Betaine aldehyde <=> Betaine. Betaine aldehyde + NADP+ + H2O <=> Betaine + NADPH + 2 H+ (R02566, EC 1.2.1.8). Catalysed by betaine-aldehyde dehydrogenase: PFICI_07075.
UDP-alpha-D-galactose <=> UDP-alpha-D-galactofuranose (R00505, EC 5.4.99.9). Catalysed by UDP-galactopyranose mutase: PFICI_05829, PFICI_11389.
Hexadecanoic acid <=> Palmitoyl-CoA. ATP + Hexadecanoic acid + CoA <=> AMP + Palmitoyl-CoA + Diphosphate (R01280, EC 6.2.1.3). Catalysed by long-chain-fatty-acid---CoA ligase: PFICI_02776, PFICI_10154, PFICI_11407.
Ubiquinone + NADH + H+ => Ubiquinol + NAD+. Ubiquinone + NADH + H+ + 4 H+ <=> Ubiquinol + NAD+ + 4 H+ (R11945, EC 7.1.1.2). Catalysed by NADH dehydrogenase (ubiquinone) Fe-S protein 1: PFICI_09390; NADH dehydrogenase (ubiquinone) Fe-S protein 2: PFICI_01104; NADH dehydrogenase (ubiquinone) Fe-S protein 3: PFICI_10280; NADH dehydrogenase (ubiquinone) Fe-S protein 7: PFICI_13140; NADH dehydrogenase (ubiquinone) Fe-S protein 8: PFICI_03905; NADH dehydrogenase (ubiquinone) flavoprotein 1: PFICI_10108; NADH dehydrogenase (ubiquinone) flavoprotein 2: PFICI_07110.
Ubiquinone + Succinate <=> Ubiquinol + Fumarate (R13223, EC 1.3.5.1). Catalysed by succinate dehydrogenase (ubiquinone) flavoprotein subunit: PFICI_00250; succinate dehydrogenase (ubiquinone) iron-sulfur subunit: PFICI_01779.
D-Ribose 5-phosphate <=> 5-Phospho-alpha-D-ribose 1-diphosphate. ATP + D-Ribose 5-phosphate <=> AMP + 5-Phospho-alpha-D-ribose 1-diphosphate (R01049, EC 2.7.6.1). Catalysed by ribose-phosphate pyrophosphokinase: PFICI_04883, PFICI_08970, PFICI_10331, PFICI_14914.

The pathway described above: Metabolic pathways - Pestalotiopsis fici
KEGG pathway pfy01100
